Cysteine and methionine metabolism in Limosilactobacillus reuteri
Subsystem of Lactobacillus reuteri strain I49 (Tjmoutinho/Lactobacillus), a genome-scale metabolic model of Limosilactobacillus reuteri. It holds 12 reactions and 14 genes.
The model file names no subsystems; reactions are grouped by the subsystem or pathway that their identifiers have in BiGG, VMH, KEGG or MetaCyc, so a group may be only a fragment of its pathway.

1. acetyl-CoA:L-serine O-acetyltransferase, EC 2.3.1.30
   Acetyl-CoA + L-Serine -> CoA + O-Acetyl-L-serine  (cytosol)
   Genes: 1598_._258_._peg_._736

2. O3-acetyl-L-serine:hydrogen-sulfide 2-amino-2-carboxyethyltransferase, EC 2.5.1.47, 2.5.1.65
   H2S + O-Acetyl-L-serine -> Acetate + L-Cysteine  (cytosol)
   Genes: 1598_._258_._peg_._1423

3. L-Cysteine hydrogen-sulfide-lyase (deaminating; pyruvate-forming), EC 4.1.99.1, 4.4.1.1, 4.4.1.28
   H2O + L-Cysteine -> NH3 + Pyruvate + H+ + H2S  (cytosol)
   Genes: 1598_._258_._peg_._1913

4. Methylthioadenosine methylthioribohydrolase, EC 3.2.2.16, 3.2.2.9
   H2O + 5-Methylthioadenosine <-> Adenine + 5-Methylthio-D-ribose  (cytosol)
   Genes: 1598_._258_._peg_._326 and 1598_._258_._peg_._326

5. S-Adenosyl-L-homocysteine homocysteinylribohydrolase, EC 3.2.2.9
   H2O + S-Adenosyl-homocysteine <-> Adenine + S-Ribosylhomocysteine  (cytosol)
   Genes: 1598_._258_._peg_._326 and 1598_._258_._peg_._326

6. 3-Mercaptolactate:NAD+ oxidoreductase, EC 1.1.1.27
   NAD + 3-Mercaptolactate <-> NADH + H+ + Mercaptopyruvate  (cytosol)
   Genes: 1598_._258_._peg_._1549 or 1598_._258_._peg_._1813 or 1598_._258_._peg_._425 or 1598_._258_._peg_._550 or 1598_._258_._peg_._926

7. 2-keto-4-methylthiobutyrate transamination, EC 2.6.1.5, 2.6.1.57
   L-Glutamate + 4-methylthio 2-oxobutyrate <-> 2-Oxoglutarate + L-Methionine  (cytosol)
   Genes: 1598_._258_._peg_._43

8. ATP:L-methionine S-adenosyltransferase, EC 2.5.1.6
   H2O + ATP + L-Methionine -> Phosphate + PPi + S-Adenosyl-L-methionine + H+  (cytosol)
   Genes: 1598_._258_._peg_._950

9. S-Adenosyl-L-methionine:L-homocysteine S-methyltransferase, EC 2.1.1.10
   S-Adenosyl-L-methionine + Homocysteine -> S-Adenosyl-homocysteine + L-Methionine + H+  (cytosol)
   Genes: 1598_._258_._peg_._711

10. S-Adenosyl-L-homocysteine hydrolase, EC 3.3.1.1
   H2O + S-Adenosyl-homocysteine <-> Homocysteine + Adenosine  (cytosol)
   Genes: 1598_._258_._peg_._1073

11. 5-Methyltetrahydrofolate:L-homocysteine S-methyltransferase, EC 2.1.1.13
   L-Methionine + Tetrahydrofolate -> Homocysteine + 5-Methyltetrahydrofolate  (cytosol)

12. Succinyl-CoA:L-homoserine O-succinyltransferase, EC 2.3.1.46
   Succinyl-CoA + L-Homoserine -> CoA + O-Succinyl-L-homoserine  (cytosol)
   Genes: 1598_._258_._peg_._1422

Genes: 1598_._258_._peg_._736, 1598_._258_._peg_._326, 1598_._258_._peg_._711, 1598_._258_._peg_._1423, 1598_._258_._peg_._1913, 1598_._258_._peg_._950, 1598_._258_._peg_._1549, 1598_._258_._peg_._1813, 1598_._258_._peg_._425, 1598_._258_._peg_._550, 1598_._258_._peg_._926, 1598_._258_._peg_._43, 1598_._258_._peg_._1073, 1598_._258_._peg_._1422